Streptococcus_67 (cgj-tang/MAMBO_MCMC_run): Nicotinate and nicotinamide metabolism
Organism: an organism or community that the file does not name
11 reactions and 9 genes.
The model file names no subsystems; reactions are grouped by the subsystem or pathway that their identifiers have in BiGG, VMH, KEGG or MetaCyc, so a group may be only a fragment of its pathway.

- ATP + Nicotinate ribonucleotide ⇌ PPi + Deamido-NAD in the cytosol_0. ATP:nicotinamide-nucleotide adenylyltransferase (EC 2.7.7.1, 2.7.7.18), encoded by kb|g.2790.peg.399.
- ATP + NH3 + Deamido-NAD → NAD + PPi + AMP in the cytosol_0. Deamino-NAD+:ammonia ligase (AMP-forming) (EC 6.3.1.5, 6.3.5.1), encoded by kb|g.2790.peg.1728.
- H2O + Nicotinate ribonucleotide → Phosphate + H+ + Nicotinate D-ribonucleoside in the cytosol_0. Nicotinate D-ribonucleotide phosphohydrolase (EC 3.1.3.5), encoded by kb|g.2790.peg.857.
- Phosphate + Nicotinate D-ribonucleoside ⇌ Niacin + Ribose 1-phosphate in the cytosol_0. Nicotinate D-ribonucleoside:orthophosphate ribosyltransferase (EC 2.4.2.1), encoded by (kb|g.2790.peg.1514) or (kb|g.2790.peg.1740).
- PPi + Nicotinate ribonucleotide ⇌ H+ + PRPP + Niacin in the cytosol_0. Nicotinate D-ribonucleotide:pyrophosphate phosphoribosyltransferase (EC 2.4.2.11), encoded by kb|g.2790.peg.1374.
- Phosphate + N-Ribosylnicotinamide ⇌ Nicotinamide + Ribose 1-phosphate in the cytosol_0. N-Ribosylnicotinamide:orthophosphate ribosyltransferase (EC 2.4.2.1), encoded by (kb|g.2790.peg.1514) or (kb|g.2790.peg.1740).
- H2O + Nicotinamide → NH3 + Niacin in the cytosol_0. Nicotinamide amidohydrolase (EC 3.5.1.19, 3.5.1.4), encoded by kb|g.2790.peg.1271.
- ATP + NAD ⇌ NADP + ADP in the cytosol_0. ATP:NAD+ 2'-phosphotransferase (EC 2.7.1.23), encoded by kb|g.2790.peg.13.
- H2O + Nicotinamide ribonucleotide → Phosphate + H+ + N-Ribosylnicotinamide in the cytosol_0. Nicotinamide ribonucleotide phosphohydrolase (EC 3.1.3.5), encoded by kb|g.2790.peg.857.
- ATP + N-Ribosylnicotinamide ⇌ ADP + Nicotinamide ribonucleotide in the cytosol_0. ATP:N-ribosylnicotinamide 5'-phosphotransferase (EC 2.7.1.22), encoded by kb|g.2790.peg.510.
- ATP + Nicotinamide ribonucleotide ⇌ NAD + PPi in the cytosol_0. ATP:nicotinamide-nucleotide adenylyltransferase (EC 2.7.7.1, 2.7.7.18), encoded by kb|g.2790.peg.510.